Nucleotide sugar metabolism in Campylobacter jejuni subsp jejuni IA3902
Subsystem of AGORA2 Campylobacter jejuni subsp jejuni IA3902, a genome-scale metabolic model of Campylobacter jejuni subsp jejuni IA3902, version 2.01. It holds 7 reactions and 10 genes.

- D-Glucose 1-phosphate + GTP + H+ → GDP-glucose + Diphosphate in the cytosol. GTP:alpha-D-glucose-1-phosphate guanylyltransferase, encoded by WP_002852502.1 or CJSA_RS04040.
- CDP-3,6-dideoxy-D-glucose ⇌ CDP-3,6-dideoxy-D-mannose in the cytosol. CDP-3,6-dideoxy-D-glucose 2-epimerase, encoded by WP_002858400.1 or CJSA_RS05685 or CJSA_RS06600 or WP_002920610.1.
- ADP + D-Glucose 1-phosphate + H+ ⇌ ADP alpha-D-glucoside(2-) + phosphate in the cytosol. ADP:glucose-1-phosphate adenylyltransferase, encoded by WP_014516868.1.
- dTTP + D-Glucose 1-phosphate + H+ → dTDP-glucose(2-) + Diphosphate in the cytosol. Glucose-1-Phosphate Thymidylyltransferase (EC 2.7.7.24), no gene assigned.
- dTDP-glucose(2-) → dTDP-4-dehydro-6-deoxy-alpha-D-glucose(2-) + H2O in the cytosol. DTDPglucose 4, 6-Dehydratase (EC 4.2.1.46), no gene assigned.
- L-glutamate + UDP-4-ketopentose ⇌ 2-Oxoglutarate + UDP-4-amino-4-deoxy-L-arabinose in the cytosol. UDP-4-amino-4-deoxy-L-arabinose--oxoglutarate aminotransferase, encoded by WP_002916209.1.
- ADP + H+ + alpha-D-Ribose 5-phosphate ⇌ ADPribose + phosphate in the cytosol. ADP:D-ribose-5-phosphate adenylyltransferase, encoded by WP_002874993.1 or CJSA_RS07130.